Arginine and proline metabolism in Clostridium sp. CAG:343
Subsystem of 1262796.0 (lanl/friendlyNets), a genome-scale metabolic model of Clostridium sp. CAG:343. It holds 3 reactions and 1 gene.
The model file names no subsystems; reactions are grouped by the subsystem or pathway that their identifiers have in BiGG, VMH, KEGG or MetaCyc, so a group may be only a fragment of its pathway.

1. N2-Acetyl-L-ornithine amidohydrolase, EC 3.5.1.14, 3.5.1.16
   N-Acetylornithine + H2O ⇌ Ornithine + Acetate  (cytosol)
   Genes: CDC05820.1

2. N-acetyl-L-citrulline amidohydrolase, EC 3.5.1.16
   N-Acetyl-L-citrulline + H2O ⇌ Citrulline + Acetate  (cytosol)
   Genes: CDC05820.1

3. L-glutamate 5-semialdehyde dehydratase (spontaneous)
   L-Glutamate5-semialdehyde → 1-Pyrroline-5-carboxylate + H2O + H+  (cytosol)